Model Exported from COBRA Toolbox (emilpaulitz/PCM): THF biosynthesis
Organism: an organism or community that the file does not name
6 reactions and 7 genes.

1. Tr_THF
   5,6,7,8-Tetrahydrofolate [cytosol] + THF biosynthesis ex-/import constraint [chloroplast] <-> 5,6,7,8-Tetrahydrofolate [chloroplast]

2. Folylpolyglutamate synthase, second glutamate (R00942), EC 6.3.2.17
   Adenosine 5-triphosphate + Glutamate + 2 H+, proton + 5,6,7,8-Tetrahydrofolate <-> Adenosine 5-diphosphate + Orthophosphate + THF-L-glutamate; Tetrahydropteroyldiglutamate;  (chloroplast)

3. Folylpolyglutamate synthase, third glutamate (R04241), EC 6.3.2.17
   Adenosine 5-triphosphate + Glutamate + THF-L-glutamate; Tetrahydropteroyldiglutamate; <-> Adenosine 5-diphosphate + Orthophosphate + Tetrahydropteroyltri-L-glutamate  (chloroplast)

4. chorismate:L-glutamine aminotransferase; 2.6.1.85 (R01716)
   Glutamine + H+, proton + Chorismate -> Glutamate + 4-Amino-4-deoxychorismate  (chloroplast)

5. 4-amino-4-deoxychorismate pyruvate-lyase; 4.1.3.38 (R05553)
   4-Amino-4-deoxychorismate -> Pyruvate + H+, proton + 4-Aminobenzoate; p-ABA  (chloroplast)
   Genes: (At1g24807 and At2g29690 and At3g55870 and (lcl_NC_015449.3_prot_XP_004251759.1_528 or lcl_NC_015449.3_prot_XP_010313830.1_529)) or ((lcl_NC_015449.3_prot_XP_004251759.1_528 or lcl_NC_015449.3_prot_XP_010313830.1_529) and At2g29690 and At3g55870 and (lcl_NC_015449.3_prot_XP_004251759.1_528 or lcl_NC_015449.3_prot_XP_010313830.1_529)) or (At1g25220 and At2g29690 and At3g55870 and (lcl_NC_015449.3_prot_XP_004251759.1_528 or lcl_NC_015449.3_prot_XP_010313830.1_529)) or (At1g24807 and At2g29690 and At5g05730 and (lcl_NC_015449.3_prot_XP_004251759.1_528 or lcl_NC_015449.3_prot_XP_010313830.1_529)) or ((lcl_NC_015449.3_prot_XP_004251759.1_528 or lcl_NC_015449.3_prot_XP_010313830.1_529) and At2g29690 and At5g05730 and (lcl_NC_015449.3_prot_XP_004251759.1_528 or lcl_NC_015449.3_prot_XP_010313830.1_529)) or (At1g25220 and At2g29690 and At5g05730 and (lcl_NC_015449.3_prot_XP_004251759.1_528 or lcl_NC_015449.3_prot_XP_010313830.1_529))

6. p-ABA transporter, precursor for THF production (Tr_pABA)
   4-Aminobenzoate; p-ABA [chloroplast] -> 4-Aminobenzoate; p-ABA [cytosol] + THF biosynthesis ex-/import constraint [chloroplast]